1163739.3 (emmamglass/PATHGENN): Pentose phosphate pathway
Organism: Helicobacter pylori Shi417
14 reactions and 14 genes.
The model file names no subsystems; reactions are grouped by the subsystem or pathway that their identifiers have in BiGG, VMH, KEGG or MetaCyc, so a group may be only a fragment of its pathway.
Gene identifiers with a prefix, such as stur:STURON_00823, appear to be sequence matches in KEGG and can belong to other species.

reaction | equation | compartment | EC | gene rule | PMID
rxn34262_c: Phosphoglucomutase | Ribose 1-phosphate <-> alpha-D-Ribose 5-phosphate | cytosol | 5.4.2.2, 5.4.2.7 | stur:STURON_00823 or hhr:HPSH417_05775 or hhr:HPSH417_06265 | -
rxn34273_c: Transketolase | D-Xylulose5-phosphate + alpha-D-Ribose 5-phosphate <-> Sedoheptulose7-phosphate + Glyceraldehyde3-phosphate | cytosol | 2.2.1.1 | hhq:HPSH169_01980 | -
rxn03884_c: 2-Dehydro-3-Deoxy-D-Gluconate-6-Phosphate D-Glyceraldehyde-3-Phosphate-Lyase | 2-Keto-3-deoxy-6-phosphogluconate <-> Pyruvate + Glyceraldehyde3-phosphate | cytosol | 4.1.2.-, 4.1.2.14 | hhr:HPSH417_05185 | -
rxn27536_c: D-Fructose 6-phosphate:D-glyceraldehyde-3-phosphate glycolaldehyde transferase | D-Xylulose5-phosphate + D-Erythrose4-phosphate <-> Glyceraldehyde3-phosphate + 6-O-phosphonato-beta-D-fructofuranose | cytosol | 2.2.1.1 | hhq:HPSH169_01980 | -
rxn33318_c: Transaldolase | Glyceraldehyde3-phosphate + Sedoheptulose7-phosphate <-> D-fructose-6-phosphate + D-Erythrose4-phosphate | cytosol | 2.2.1.2 | hhr:HPSH417_07295 | -
rxn00784_c: 2-Deoxy-D-Ribose-5-Phosphate Acetaldehyde-Lyase (D-Glyceraldehyde-3-Phosphate-Forming) | deoxyribose-5-phosphate <-> Acetaldehyde + Glyceraldehyde3-phosphate | cytosol | 4.1.2.4 | tid:Thein_0176 | -
rxn38273_c: 5-phosphoribose pyrophosphorylase | ribose-5-phosphate + ATP <-> AMP + H+ + PRPP | cytosol | 2.7.6.1 | hpt:HPSAT_03085 | -
rxn01986_c: 2-Deoxy-D-ribose 1-phosphate 1,5-phosphomutase | deoxyribose-1-phosphate <-> deoxyribose-5-phosphate | cytosol | 5.4.2.7 | hhr:HPSH417_05775 | -
rxn38115_c: 6-phosphoglucose dehydrogenase | beta-D-Glucose 6-phosphate + NADP <-> 6-phospho-D-glucono-1-5-lactone + NADPH + H+ | cytosol | 1.1.1.49 | hhr:HPSH417_05195 | -
rxn19018_c: 6-Phosphogluconolactonase | H2O + 6-phospho-D-glucono-1-5-lactone <-> H+ + 6-Phospho-D-gluconate | cytosol | 3.1.1.31 | hhr:HPSH417_05200 | -
rxn38009_c: Phosphogluconate Dehydrogenase (Decarboxylating) | 6-Phospho-D-gluconate + NADP <-> CO2 + D-Ribulose5-phosphate + NADPH | cytosol | 1.1.1.351, 1.1.1.44 | snu:SPNA45_01674 | -
rxn28146_c: Erythrose-4-Phosphate Epimerase | D-Ribulose5-phosphate <-> D-Xylulose5-phosphate | cytosol | 5.1.3.1 | hhp:HPSH112_07855 | -
rxn38284_c: 5-phosphoribose isomerase | ribose-5-phosphate <-> D-Ribulose5-phosphate | cytosol | 5.3.1.6 | hhr:HPSH417_02755 | -
rxn15296_c: 6-Phospho-D-gluconate hydro-lyase(2-dehydro-3-deoxy-6-phospho-D-gluconate-forming) | 6-Phospho-D-gluconate -> 2-Dehydro-3-deoxy-D-galactonate 6-phosphate + H2O | cytosol | 4.2.1.12 | hhq:HPSH169_05425 | -